The Consensus Genome-Scale Metabolic Model of Yeast (hongzhonglu/digital_cell_course): Citrate cycle (TCA cycle)
Organism: Saccharomyces cerevisiae S288C
11 reactions and 20 genes.

1. fumarase, cytoplasmic (r_0452), EC 4.2.1.2
   fumarate + H2O ⇌ (S)-malate  (cytoplasm)
   Genes: FUM1
   Evidence: PMID 11585823, 20231875

2. malate dehydrogenase, cytoplasmic (r_0714), EC 1.1.1.37
   (S)-malate + NAD ⇌ H+ + NADH + oxaloacetate  (cytoplasm)
   Genes: MDH2
   Evidence: PMID 11914276

3. isocitrate dehydrogenase (NAD+) (r_0658), EC 1.1.1.41
   isocitrate + NAD → 2-oxoglutarate + carbon dioxide + NADH  (mitochondrion)
   Genes: IDH1 and IDH2
   Evidence: PMID 1644826

4. oxoglutarate dehydrogenase (lipoamide) (r_0832), EC 1.2.4.2, 1.8.1.4, 2.3.1.61
   2-oxoglutarate + H+ + lipoamide → carbon dioxide + S(8)-succinyldihydrolipoamide  (mitochondrion)
   Genes: (KGD2 and LPD1 and KGD1 and KGD4) or (KGD2 and LPD1 and KGD1)
   Evidence: PMID 10224250

5. oxoglutarate dehydrogenase (dihydrolipoamide S-succinyltransferase) (r_0831), EC 1.2.4.2, 1.8.1.4, 2.3.1.61
   coenzyme A + S(8)-succinyldihydrolipoamide → dihydrolipoamide + succinyl-CoA  (mitochondrion)
   Genes: (KGD2 and LPD1 and KGD1 and KGD4) or (KGD2 and LPD1 and KGD1)
   Evidence: PMID 2178788

6. succinate-CoA ligase (ADP-forming) (r_1022), EC 6.2.1.5
   ADP + phosphate + succinyl-CoA → ATP + coenzyme A + succinate  (mitochondrion)
   Genes: LSC2 and LSC1
   Evidence: PMID 9874242

7. succinate dehydrogenase (ubiquinone-6) (r_1021), EC 1.3.5.1
   succinate + ubiquinone-6 ⇌ fumarate + ubiquinol-6  (mitochondrion)
   Genes: (SDH4 and SDH9 and SDH3 and SDH2) or (SDH4 and SDH3 and SDH1 and SDH2) or (SHH4 and SDH9 and SDH3 and SDH2)
   Evidence: PMID 9929002

8. fumarase (r_0451), EC 4.2.1.2
   fumarate + H2O ⇌ (S)-malate  (mitochondrion)
   Genes: FUM1
   Evidence: PMID 9627400

9. malate dehydrogenase (r_0713), EC 1.1.1.37
   (S)-malate + NAD ⇌ H+ + NADH + oxaloacetate  (mitochondrion)
   Genes: MDH1
   Evidence: PMID 9175438

10. citrate synthase (r_0300), EC 2.3.3.1
   acetyl-CoA + H2O + oxaloacetate → citrate + coenzyme A + H+  (mitochondrion)
   Genes: CIT1 or CIT3
   Evidence: PMID 9140965

11. isocitrate dehydrogenase (r_2131), EC 1.1.1.42
   isocitrate + NADP(+) → 2-oxoglutarate + carbon dioxide + NADPH  (mitochondrion)
   Genes: IDP1
   Evidence: PMID 1989987, 8099357